One subsystem of universal_model_io (krotlkpt/D_glgC_FBA), a genome-scale metabolic model of an organism or community that the file does not name: 50 reactions.
The model file names no subsystems; reactions are grouped by the subsystem or pathway that their identifiers have in BiGG, VMH, KEGG or MetaCyc, so a group may be only a fragment of its pathway.

- H2O + 2 Phenylacetamide C8H9NO → Ammonium + Phenylacetic acid in the cytosol. Amidase (EC 3.5.1.11, 3.5.1.4), no gene assigned.
- Acetyl-CoA + Spermine C10H30N4 → N1 Acetylspermine C12H31N4O + CoA + H+ in the cytosol. Diamine transaminase (EC 2.3.1.57), no gene assigned.
- D-Fructose 1,6-bisphosphate + NAD+ → 4-ketofructose 1,6-bisphosphate + H+ + NADH in the cytosol. FBPO, no gene assigned.
- 4-ketofructose 1,6-bisphosphate → 4,5-diketo-6-deoxyfructose 1-phosphate + Phosphate in the cytosol. 4KFBPP, no gene assigned.
- 4,5-diketo-6-deoxyfructose 1-phosphate + H+ + NADH → 6-deoxy-5-ketofructose 1-phosphate + NAD+ in the cytosol. DKFPS, no gene assigned.
- 6-deoxy-5-ketofructose 1-phosphate + H+ + NADH → 6-deoxy-5-ketomannitol 1-phosphate + NAD+ in the cytosol. DKFPR, no gene assigned.
- L-Aspartate 4-semialdehyde + 6-deoxy-5-ketomannitol 1-phosphate → 3,7-dideoxy-D-threo-hepto-2-amino-6-ulosonate + Glyceraldehyde 3-phosphate in the cytosol. DKMPASPL, no gene assigned.
- 3,7-dideoxy-D-threo-hepto-2-amino-6-ulosonate + H2O + NAD+ → 3,7-dideoxy-D-threo-hepto-2,6-diulosonate + H+ + NADH + Ammonium in the cytosol. DOHDUS, no gene assigned.
- 3,7-dideoxy-D-threo-hepto-2,6-diulosonate → 3-Dehydroquinate in the cytosol. DHQS2, no gene assigned.
- 3-Dehydroquinate → 3-Dehydroshikimate + H2O in the cytosol. 3-dehydroquinate dehydratase, irreversible (EC 4.2.1.10), no gene assigned.
- 3-Dehydroshikimate + H+ + NADPH → NADP+ + Shikimate in the cytosol. Shikimate dehydrogenase (EC 1.1.1.25, 1.1.1.282), no gene assigned.
- ATP C10H12N5O13P3 + Shikimate → ADP C10H12N5O10P2 + H+ + Shikimate 5-phosphate in the cytosol. Shikimate kinase (EC 2.7.1.71), no gene assigned.
- Phosphoenolpyruvate + Shikimate 5-phosphate → 5-O-(1-Carboxyvinyl)-3-phosphoshikimate + Phosphate in the cytosol. 3-phosphoshikimate 1-carboxyvinyltransferase (EC 2.5.1.19), no gene assigned.
- 5-O-(1-Carboxyvinyl)-3-phosphoshikimate → Chorismate + Phosphate in the cytosol. Chorismate synthase (EC 4.2.3.5), no gene assigned.
- Chorismate → Prephenate in the cytosol. Chorismate mutase (EC 5.4.99.5), no gene assigned.
- H+ + Prephenate → CO2 + H2O + Phenylpyruvate in the cytosol. Prephenate dehydratase (EC 4.2.1.51, 4.2.1.91), no gene assigned.
- CoA + Ferredoxin (oxidized form 4:2) + Phenylpyruvate → CO2 + Ferredoxin (reduced form 4:2) + H+ + Phenylacetyl-CoA in the cytosol. Indolepyruvate ferredoxin oxidoreductase (phenylpyvurate), no gene assigned.
- CoA + 2 Ferredoxin (oxidized) 2[4Fe-4S] + Phenylpyruvate → CO2 + 2 Ferredoxin (reduced) 2[4Fe-4S] + H+ + Phenylacetyl-CoA in the cytosol. IOR2, no gene assigned.
- NADP+ + Prephenate → 3-(4-Hydroxyphenyl)pyruvate + CO2 + NADPH in the cytosol. Prephenate dehydrogenase  NADP (EC 1.3.1.13), no gene assigned.
- 3-(4-Hydroxyphenyl)pyruvate + CoA + 2 Ferredoxin (oxidized) 2[4Fe-4S] → CO2 + 2 Ferredoxin (reduced) 2[4Fe-4S] + H+ + 4 Hydroxyphenylacetyl CoA C29H42N7O18P3S in the cytosol. IOR3, no gene assigned.
- 3-(4-Hydroxyphenyl)pyruvate + L-Glutamate → 2-Oxoglutarate + L-Tyrosine in the cytosol. Tyrosine transaminase  irreversible (EC 2.6.1.1, 2.6.1.5, 2.6.1.57), no gene assigned.
- 2-Oxoglutarate + L-Phenylalanine → L-Glutamate + Phenylpyruvate in the cytosol. Phenylalanine transaminase (EC 2.6.1.1, 2.6.1.5, 2.6.1.57), no gene assigned.
- 2-Oxoglutarate + L-Tyrosine → 3-(4-Hydroxyphenyl)pyruvate + L-Glutamate in the cytosol. Tyrosine transaminase (EC 2.6.1.1, 2.6.1.5, 2.6.1.57), no gene assigned.
- 3-(4-Hydroxyphenyl)pyruvate + CoA + Ferredoxin (oxidized form 4:2) → CO2 + Ferredoxin (reduced form 4:2) + H+ + 4 Hydroxyphenylacetyl CoA C29H42N7O18P3S in the cytosol. Indolepyruvate ferredoxin oxidoreductase (hydroxyphenylpyvurate), no gene assigned.
- 10-Formyltetrahydrofolate + L-Tyrosine → N Formyl L tyrosine C10H10NO4 + H+ + 5,6,7,8-Tetrahydrofolate in the cytosol. L tyrosine N formyltransferase, no gene assigned.
- 2 N Formyl L tyrosine C10H10NO4 + H+ + NADPH → N N bisformyl dityrosine C20H22N2O8 + NADP+ in the cytosol. N formyltyrosine oxidase, no gene assigned.
- NAD+ + Prephenate → 3-(4-Hydroxyphenyl)pyruvate + CO2 + NADH in the cytosol. Prephenate dehydrogenase (EC 1.3.1.12), no gene assigned.
- Chorismate + L-Glutamine → Anthranilate + L-Glutamate + H+ + Pyruvate in the cytosol. Anthranilate synthase (EC 4.1.3.27), no gene assigned.
- Anthranilate + 5-Phospho-alpha-D-ribose 1-diphosphate → Diphosphate + N-(5-Phospho-D-ribosyl)anthranilate in the cytosol. Anthranilate phosphoribosyltransferase (EC 2.4.2.18), no gene assigned.
- N-(5-Phospho-D-ribosyl)anthranilate → 1-(2-Carboxyphenylamino)-1-deoxy-D-ribulose 5-phosphate in the cytosol. Phosphoribosylanthranilate isomerase (irreversible) (EC 5.3.1.24), no gene assigned.
- 1-(2-Carboxyphenylamino)-1-deoxy-D-ribulose 5-phosphate + H+ → C'-(3-Indolyl)-glycerol 3-phosphate + CO2 + H2O in the cytosol. Indole-3-glycerol-phosphate synthase (EC 4.1.1.48), no gene assigned.
- C'-(3-Indolyl)-glycerol 3-phosphate → Glyceraldehyde 3-phosphate + Indole in the cytosol. Tryptophan synthase (indoleglycerol phosphate) (EC 4.1.2.8, 4.2.1.20), no gene assigned.
- Indole + L-Serine → H2O + L-Tryptophan in the cytosol. Tryptophan synthase (indole) (EC 4.2.1.122, 4.2.1.20), no gene assigned.
- H2O + L-Tryptophan → Indole + Ammonium + Pyruvate in the cytosol. Tryptophanase (L-tryptophan) (EC 4.1.99.1), no gene assigned.
- C'-(3-Indolyl)-glycerol 3-phosphate + L-Serine → Glyceraldehyde 3-phosphate + H2O + L-Tryptophan in the cytosol. Tryptophan synthase (indoleglycerol phosphate) (EC 4.2.1.20), no gene assigned.
- Acetyl-CoA + Anthranilate → N-Acetylanthranilate + CoA in the cytosol. Acetyl-CoA:anthranilate acetyltransferase, no gene assigned.
- NADP+ + Quinate → 3-Dehydroquinate + 2 H+ + NADPH in the cytosol. Quinate dehydrogenase (NADP), no gene assigned.
- D-Erythrose 4-phosphate + H2O + Phosphoenolpyruvate → 2-Dehydro-3-deoxy-D-arabino-heptonate 7-phosphate + Phosphate in the cytosol. 3-deoxy-D-arabino-heptulosonate 7-phosphate synthetase (EC 2.5.1.54), no gene assigned.
- 2-Dehydro-3-deoxy-D-arabino-heptonate 7-phosphate → 3-Dehydroquinate + Phosphate in the cytosol. 3-dehydroquinate synthase (EC 4.2.3.4), no gene assigned.
- NAD+ + Quinate → 3-Dehydroquinate + 2 H+ + NADH in the cytosol. Quinate dehydrogenase (EC 1.1.1.24, 1.1.1.282), no gene assigned.
- H2O + Phosphotyrosine → Phosphate + L-Tyrosine in the compartment p. Phospho-L-tyrosine phosphatase (periplasmic), no gene assigned.
- H2O + Indole 3 acetaldehyde C10H9NO + NADP+ → 2 H+ + Indole 3 acetate C10H8NO2 + NADPH in the mitochondrion. Aldehyde dehydrogenase  indole 3 acetaldehyde  NADP   mitochondrial (EC 1.2.1.5), no gene assigned.
- H2O + Indole 3 acetamide C10H10N2O → Indole 3 acetate C10H8NO2 + Ammonium in the cytosol. Amidase (EC 3.5.1.4), no gene assigned.
- 2 Hydrogen peroxide → 2 H2O + O2 in the peroxisome. Catalase A  peroxisomal (EC 1.11.1.21, 1.11.1.6), no gene assigned.
- D-Erythrose 4-phosphate + H2O + Phosphoenolpyruvate → 2-Dehydro-3-deoxy-D-arabino-heptonate 7-phosphate + Phosphate in the mitochondrion. 2 deoxy D arabino heptulosonate 7 phosphate synthetase  mitochondrial (EC 2.5.1.54), no gene assigned.
- H+ + Indolepyruvate C11H8NO3 → CO2 + Indole 3 acetaldehyde C10H9NO in the cytosol. Indole 3 pyruvate decarboxylase (EC 4.1.1.43, 4.1.1.74), no gene assigned.
- H2O + Indole 3 acetaldehyde C10H9NO + NADP+ → 2 H+ + Indole 3 acetate C10H8NO2 + NADPH in the cytosol. Aldehyde dehydrogenase  indole 3 acetaldehyde  NADP (EC 1.2.1.5), no gene assigned.
- 3-(4-Hydroxyphenyl)pyruvate + L-Glutamate → 2-Oxoglutarate + L-Tyrosine in the peroxisome. Tyrosine transaminase  irreversible  peroxisomal (EC 2.6.1.1, 2.6.1.5, 2.6.1.57), no gene assigned.
- CoA + Ferredoxin (oxidized form 4:2) + Indolepyruvate C11H8NO3 → CO2 + Ferredoxin (reduced form 4:2) + H+ + S-2-(indol-3-yl)acetyl-CoA in the cytosol. Indolepyruvate ferredoxin oxidoreductase, no gene assigned.
- CoA + 2 Ferredoxin (oxidized) 2[4Fe-4S] + Indolepyruvate C11H8NO3 → CO2 + 2 Ferredoxin (reduced) 2[4Fe-4S] + H+ + S-2-(indol-3-yl)acetyl-CoA in the cytosol. IOR, no gene assigned.

Subsystem: Tyrosine, Tryptophan, and Phenylalanine Metabolism